AGORA2 Salmonella enterica subsp enterica serovar Javiana str CFSAN001992: Sphingolipid metabolism
Organism: Salmonella enterica subsp enterica serovar Javiana str CFSAN001992
8 reactions and 9 genes.

- N-Acetyl-D-galactosaminyl-1,4-beta-N-acetylneuraminyl-2,3-alpha-D- galactosyl-1,4-beta-D-glucosylceramide + H2O <-> N-acetylneuraminate + GA2 in the cytosol. N-Acetyl-D-galactosaminyl-(N-acetylneuraminyl)-D-galactosyl-D-glucosylceramide Hydrolase, encoded by WP_000871554.1 or SEEJ0720_RS42255 or WP_023226448.1.
- beta-D-Galactosyl-1,4-beta-D-glucosylceramide + N-acetylneuraminate <-> alpha-N-acetylneuraminosyl-(2->3)-beta-D-galactosyl-(1->4)-beta-D-glucosylceramide(1-) + H2O in the cytosol. (N-Acetylneuraminyl)-D-galactosyl-D-glucosylceramide hydrolase, encoded by WP_000871554.1 or SEEJ0720_RS42255 or WP_023226448.1.
- N-acetylneuraminosyl-D-galactosyl-N-acetyl-D-galactosaminyl-(N-acetylneuraminosyl)-D-galactosyl-D-glucosylceramide dianion + H2O -> N-acetylneuraminate + ganglioside GM1 in the cytosol. Sialidase, Cytosol (Neu2), encoded by WP_000871554.1 or SEEJ0720_RS42255 or WP_023226448.1.
- H+ + Palmitoyl-CoA (n-C16:0CoA) + L-serine -> (2S)-1-hydroxy-3-oxooctadecan-2-aminium + CO2 + CoA in the cytosol. Serine C-Palmitoyltransferase (EC 2.3.1.50), encoded by WP_000149714.1.
- N-methylethanolaminium phosphate(1-) + S-Adenosyl-L-methionine <-> Phosphodimethylethanolamine + S-Adenosyl-L-homocysteine + 2 H+ in the cytosol. S-Adenosyl-L-Methionine:Methylethanolamine Phosphate N-Methyltransferase (EC 2.1.1.103), encoded by WP_001528952.1.
- Phosphodimethylethanolamine + S-Adenosyl-L-methionine <-> S-Adenosyl-L-homocysteine + choline phosphate(1-) in the cytosol. S-Adenosyl-L-Methionine:Phosphodimethylethanolamine N-Methyltransferase (EC 2.1.1.103), encoded by WP_001528952.1.
- H2O + sphingomyelin betaine -> choline phosphate(1-) + N-acylsphingosine + H+ in the cytosol. Sphingomyelin Phosphodiesterase (EC 3.1.4.12), encoded by SEEJ0720_RS39215 or WP_001527360.1 or SEEJ0720_RS47790.
- N-acylsphingosine + Phosphatidylcholine -> diglyceride + sphingomyelin betaine in the cytosol. Sphingomyelin Synthase (Homo Sapiens), encoded by WP_000458893.1.

Genes: WP_000871554.1, SEEJ0720_RS42255, WP_023226448.1, SEEJ0720_RS39215, WP_001527360.1, SEEJ0720_RS47790, WP_000149714.1, WP_000458893.1, WP_001528952.1